SRR9206200.asm1 (Gibbons-Lab/2021_microbiome_course_data): Murein Biosynthesis
Organism: an organism or community that the file does not name
8 reactions and 5 genes.
The model file names no subsystems; reactions are grouped by the subsystem or pathway that their identifiers have in BiGG, VMH, KEGG or MetaCyc, so a group may be only a fragment of its pathway.

reaction | equation | compartment | EC | gene rule | PMID
Murein polymerizing transglycosylase | 2 Undecaprenyl-diphospho-N-acetylmuramoyl-(N-acetylglucosamine)-L-ala-D-glu-meso-2,6-diaminopimeloyl-D-ala-D-ala [cytosol] -> 2 H+ [cytosol] + Two linked disacharide pentapeptide murein units (uncrosslinked, middle of chain) [periplasm] + 2 Undecaprenyl diphosphate [cytosol] | several | - | k141_24_53 or k141_26_23 or k141_55_11 or (k141_24_53 and k141_55_11) or (k141_26_23 and k141_55_11) | -
Murein crosslinking transpeptidase 1A:(A2pm->D-ala) (periplasm) | Two linked disacharide pentapeptide murein units (uncrosslinked, middle of chain) -> D-Alanine + Two disacharide linked murein units, pentapeptide crosslinked tetrapeptide (A2pm->D-ala) (middle of chain) | periplasm | - | k141_24_53 or k141_29_81 or k141_55_10 or (k141_24_53 and k141_29_81) | -
Murein L,D-carboxypeptidase (murein5px4p) (periplasm) | H2O + Two disacharide linked murein units, pentapeptide crosslinked tetrapeptide (A2pm->D-ala) (middle of chain) -> D-Alanyl-D-alanine + Two disacharide linked murein units, tripeptide crosslinked tetrapeptide (A2pm->D-ala) (middle of chain) | periplasm | 3.4.17.13 | - | -
Murein crosslinking transpeptidase 1B:(A2pm->A2pm) (periplasm) | Two linked disacharide pentapeptide murein units (uncrosslinked, middle of chain) -> D-Alanyl-D-alanine + Two disacharide linked murein units, pentapeptide corsslinked tripeptide (A2pm->A2pm) (middle of chain) | periplasm | - | k141_24_53 or k141_29_81 or k141_55_10 | -
Murein L,D-carboxypeptidase (murein5px3p) (periplasm) | H2O + Two disacharide linked murein units, pentapeptide corsslinked tripeptide (A2pm->A2pm) (middle of chain) -> D-Alanyl-D-alanine + Two disacharide linked murein units, tripeptide crosslinked tripeptide (A2pm->A2pm) (middle of chain) | periplasm | 3.4.17.13 | - | -
Murein polymerizing transglycosylase 2 (three linked units) | Two linked disacharide pentapeptide murein units (uncrosslinked, middle of chain) [periplasm] + Undecaprenyl-diphospho-N-acetylmuramoyl-(N-acetylglucosamine)-L-ala-D-glu-meso-2,6-diaminopimeloyl-D-ala-D-ala [cytosol] -> H+ [cytosol] + Three linked disacharide pentapeptide murein units (uncrosslinked, middle of chain) [periplasm] + Undecaprenyl diphosphate [cytosol] | several | - | k141_24_53 or k141_26_23 or k141_55_11 or (k141_24_53 and k141_55_11) or (k141_26_23 and k141_55_11) | -
Murein crosslinking transpeptidase 1A:(A2pm->D-ala) (periplasm) | Three linked disacharide pentapeptide murein units (uncrosslinked, middle of chain) -> 2 D-Alanine + Three disacharide linked murein units (pentapeptide crosslinked tetrapeptide (A2pm->D-ala) tetrapeptide corsslinked tetrapeptide (A2pm->D-ala)) (middle of chain) | periplasm | - | k141_24_53 or k141_29_81 or k141_55_10 or (k141_24_53 and k141_29_81) | -
Murein D,D-carboxypeptidase (murein5px4px4p) (periplasm) | H2O + Three disacharide linked murein units (pentapeptide crosslinked tetrapeptide (A2pm->D-ala) tetrapeptide corsslinked tetrapeptide (A2pm->D-ala)) (middle of chain) -> D-Alanine + Three disacharide linked murein units (tetrapeptide crosslinked tetrapeptide (A2pm->D-ala) & tetrapeptide corsslinked tetrapeptide (A2pm->D-ala)) (middle of chain) | periplasm | 3.4.16.4 | - | -

Genes: k141_24_53, k141_29_81, k141_55_10, k141_26_23, k141_55_11